1-Acyl-sn-glycero-3-phosphoglycerol (N-C12:0) metabolism (SMP0683717)

Organism: Citrobacter youngae
Category: Metabolite Pathway / Metabolic
Propagated by homology from SMP0653493

Summary:
The metabolism of 1-Acyl-sn-glycero-3-phosphoethanolamine compounds represents a tightly coordinated sequence of biosynthetic and degradative processes that connect lipid metabolism with central carbon pathways such as glycolysis. The pathway typically begins with the formation of glycerol 3-phosphate, generated through the NADPH-dependent reduction of dihydroxyacetone phosphate (DHAP) by glycerol-3-phosphate dehydrogenase, linking the lipid pathway to glycolytic intermediates. This glycerol 3-phosphate then serves as a foundational scaffold for phospholipid biosynthesis. In the first acylation step, glycerol-3-phosphate acyltransferase transfers an acyl group from a corresponding acyl-CoA (such as lauroyl-, myristoyl-, or palmitoyl-CoA) to the sn-1 position, producing a lysophosphatidic acid (LysoPA) species. A second acyl chain, typically unsaturated, is added at the sn-2 position by 1-acylglycerol-3-phosphate O-acyltransferase, forming a fully acylated phosphatidic acid (PA). This PA is then activated by CDP-diglyceride synthetase using cytidine triphosphate (CTP) to yield CDP-diacylglycerol (CDP-DG), a key intermediate in the biosynthesis of phospholipids. Through the action of phosphatidylserine synthase, L-serine is incorporated to form phosphatidylserine (PS), which is subsequently decarboxylated by phosphatidylserine decarboxylase to produce phosphatidylethanolamine (PE). This PE can then undergo N-acylation of its ethanolamine headgroup, catalyzed by phospholipase A1, which transfers an additional acyl group (often saturated) from an acyl-CoA to form 1-Acyl-sn-glycero-3-phosphoethanolamine (N-acyl-PE). At this point, the N-acyl-PE molecule may function as a membrane-associated signaling or structural lipid. However, it can also be routed back into central metabolism. Glycerophosphoryl diester phosphodiesterase hydrolyzes the compound to yield 1-acyl-sn-glycerol 3-phosphate, ethanolamine, and a proton. The liberated ethanolamine is further catabolized by ethanolamine ammonia-lyase, which converts it into acetaldehyde and ammonia. Acetaldehyde is then oxidized by acetaldehyde dehydrogenase in the presence of NAD⁺ and Coenzyme A to form acetyl-CoA, a core metabolic intermediate that feeds directly into the TCA cycle or glycolysis via the acetyl-CoA.